Sulfur metabolism in Mycobacterium gilvum (strain PYR-GCK)
Subsystem of Path2Models BMID000000141073, a genome-scale metabolic model of Mycobacterium gilvum (strain PYR-GCK). It holds 15 reactions and 22 genes.
The model assigns no subsystems; reactions are grouped by the KEGG pathway of their KEGG reaction, so a group may be only a fragment of its pathway. Arrows are two-way because the pipeline did not curate directions.

reaction | equation | compartment | EC | gene rule | PMID
MNXR30965_i: O3-acetyl-L-serine:hydrogen-sulfide 2-amino-2-carboxyethyltransferase | acetate + L-cysteine zwitterion ⇌ O-acetyl-L-serine zwitterion + hydrogen sulfide | intracellular | 2.5.1.47, 2.5.1.49, 2.5.1.65, 4.2.99.8 | Mflv_0899 or Mflv_1363 or Mflv_2354 or MetaCyc_GHK8_2064_MONOMER or MetaCyc_GHK8_2379_MONOMER | -
MNXR4808_i: acetyl-CoA:L-serine O-acetyltransferase | CoA + O-acetyl-L-serine zwitterion ⇌ acetyl-CoA(4-) + L-serine | intracellular | 2.3.1.30 | - | -
MNXR32404_i: O4-succinyl-L-homoserine:hydrogen sulfide S-(3-amino-3-carboxypropyl)transferase | O-succinyl-L-homoserinate(1-) + hydrogen sulfide ⇌ homocysteine zwitterion + succinate(2-) | intracellular | 2.5.1.-, 2.5.1.48, 4.2.99.9 | Mflv_0219 or Mflv_2046 | -
MNXR4987_i: Taurine, 2-oxoglutarate:O2 oxidoreductase (sulfite-forming) | CO(2) + ammonioacetaldehyde + succinate(2-) + HSO(3)(-) ⇌ 2-oxoglutarate + taurine + dioxygen | intracellular | 1.14.11.17 | Mflv_3107 or MetaCyc_GHK8_3143_MONOMER | -
MNXR60372_i: alkanesulfonate, reduced-FMN:oxygen oxidoreductase | 2 H(+) + H2O + aldehyde + flavin mononucleotide + HSO(3)(-) ⇌ FMNH2 + dioxygen + an alkanesulfonate | intracellular | 1.14.14.5 | MetaCyc_GHK8_5189_MONOMER | -
MNXR56739_i: Hydrogen-sulfide:ferredoxin oxidoreductase | 8 H(+) + 3 reduced ferredoxin + HSO(3)(-) ⇌ 3 oxidized ferredoxin + 3 H2O + hydrogen sulfide | intracellular | 1.8.7.1 | Mflv_2686 | -
MNXR32737_i: hydrogen-sulfide:NADP+ oxidoreductase | 3 H2O + 3 NADP(+) + hydrogen sulfide ⇌ 3 H(+) + 3 NADPH + HSO(3)(-) | intracellular | 1.8.1.2, 1.8.2.2 | Mflv_2686 or MetaCyc_GHK8_2717_MONOMER | -
MNXR4102_i: adenosine 3',5'-bisphosphate,sulfite:oxidized-thioredoxin oxidoreductase (3'-phosphoadenosine-5'-phosphosulfate -forming) | H(+) + thioredoxin disulfide + adenosine 3',5'-bisphosphate + HSO(3)(-) ⇌ thioredoxin + 3'-phosphoadenosine-5'-phosphosulfate | intracellular | 1.8.4.8 | Mflv_2685 or MetaCyc_GHK8_5482_MONOMER or MetaCyc_GHK8_2716_MONOMER | -
MNXR513_i: ATP:adenylylsulfate 3'-phosphotransferase | H(+) + 3'-phosphoadenosine-5'-phosphosulfate + ADP ⇌ adenosine 5'-phosphosulfate + ATP | intracellular | 2.7.1.25 | Mflv_2272 or Mflv_2273 or Mflv_3047 or MetaCyc_GHK8_2293_MONOMER | -
MNXR4764_i: ATP:sulfate adenylyltransferase | H(+) + ATP + sulfate ⇌ diphosphate(3-) + adenosine 5'-phosphosulfate | intracellular | 2.7.7.4 | Mflv_2271 or Mflv_2272 or MetaCyc_GHK8_2292_MONOMER or MetaCyc_GHK8_2293_MONOMER | -
MNXR966_i: 3'-Phospho-5'-adenylyl sulfate 3'-phosphohydrolase | H2O + 3'-phosphoadenosine-5'-phosphosulfate ⇌ adenosine 5'-phosphosulfate + phosphate | intracellular | 3.1.3.7 | Mflv_2273 or Mflv_3047 or Mflv_2272 | -
MNXR4859_i: ADP:sulfate adenylyltransferase | H(+) + sulfate + ADP ⇌ adenosine 5'-phosphosulfate + phosphate | intracellular | 2.7.7.5 | Mflv_2271 or Mflv_2272 | -
MNXR5457_i: Adenylylsulfate sulfohydrolase | H2O + adenosine 5'-phosphosulfate ⇌ 2 H(+) + AMP + sulfate | intracellular | 3.6.2.1 | Mflv_2271 or Mflv_2272 | -
MNXR56720_i: hydrogen-sulfide:acceptor oxidoreductase | 3 H2O + hydrogen sulfide + an oxidized electron acceptor ⇌ 6 H(+) + AH2 + HSO(3)(-) | intracellular | 1.8.99.1 | Mflv_2686 | -
MNXR1326_i: thiosulfate:cyanide sulfurtranserase | H(+) + hydrogen cyanide + trioxidosulfanidosulfate(1-) ⇌ H(+) + isothiocyanic acid + HSO(3)(-) | intracellular | 2.8.1.1 | MetaCyc_GHK8_1659_MONOMER | -

Genes: Mflv_2271, Mflv_2272, MetaCyc_GHK8_2292_MONOMER, MetaCyc_GHK8_2293_MONOMER, Mflv_2273, Mflv_3047, Mflv_0219, Mflv_2046, Mflv_0899, Mflv_1363, Mflv_2354, MetaCyc_GHK8_2064_MONOMER, MetaCyc_GHK8_2379_MONOMER, Mflv_3107, MetaCyc_GHK8_3143_MONOMER, Mflv_2686, Mflv_2685, MetaCyc_GHK8_5482_MONOMER, MetaCyc_GHK8_2716_MONOMER, MetaCyc_GHK8_2717_MONOMER, MetaCyc_GHK8_1659_MONOMER, MetaCyc_GHK8_5189_MONOMER